Pyrimidine metabolism in Bartonella bacilliformis
Subsystem of 774.13 (emmamglass/PATHGENN), a genome-scale metabolic model of Bartonella bacilliformis. It holds 28 reactions and 28 genes.
The model file names no subsystems; reactions are grouped by the subsystem or pathway that their identifiers have in BiGG, VMH, KEGG or MetaCyc, so a group may be only a fragment of its pathway.
The model names genes by KEGG entries, such as bbk:BARBAKC583_0975. These are probably homologs, not this organism's own genes.

reaction | equation | compartment | EC | gene rule | PMID
CARBPSYN-RXN | H2O + 2 ATP + L-Glutamine + H2CO3 => Carbamoylphosphate + 2 ADP + Phosphate + L-Glutamate + 2 H+ | cytosol | 6.3.5.5 | haxi:HAALTHF_04080n or bbk:BARBAKC583_0975 or bbk:BARBAKC583_0972 | -
ASPCARBTRANS-RXN | L-Aspartate + Carbamoylphosphate => N-Carbamoyl-L-aspartate + Phosphate + H+ | cytosol | 2.1.3.2 | bbk:BARBAKC583_0839 | -
Dihydroorotase | H+ + N-Carbamoyl-L-aspartate <=> H2O + S-Dihydroorotate | cytosol | 3.5.2.3 | bbk:BARBAKC583_0480 or bbk:BARBAKC583_0840 | -
(S)-Dihydroorotate:Nad+ Oxidoreductase | S-Dihydroorotate + NAD <=> Orotate + NADH + H+ | cytosol | 1.3.1.14, 1.3.3.2 | barc:AOA65_0471 | -
OPRT | PPi + H+ + Orotidylic acid <=> PRPP + Orotate | cytosol | 2.4.2.10 | bbk:BARBAKC583_0469 | -
(S)-dihydroorotate:quinone oxidoreductase | Chinone + S-Dihydroorotate <=> Quinol + Orotate | cytosol | 1.3.5.2 | bbk:BARBAKC583_0293 | -
Cytidylate Kinase | ATP + CMP + H+ <=> CDP + ADP | cytosol | 2.7.4.14, 2.7.4.25 | bbk:BARBAKC583_1304 | -
2'-Deoxycytidine diphosphate:oxidized-thioredoxin 2'-oxidoreductase | CDP + trdrd <=> H2O + dCDP + trdox | cytosol | 1.17.4.1 | rde:RD1_4061 or bbk:BARBAKC583_0356 or bbk:BARBAKC583_0358 or jpo:G7058_09485 | -
Cytidylate Kinase | dCMP + ATP + H+ <=> dCDP + ADP | cytosol | 2.7.4.14, 2.7.4.25 | bbk:BARBAKC583_1304 | -
Dcdp Phosphotransferase | ATP + dCDP <=> ADP + dCTP | cytosol | 2.7.4.6 | bbk:BARBAKC583_0514 | -
Dctp Deaminase | dCTP + H2O + H+ <=> NH3 + dUTP | cytosol | 3.5.4.13 | bbk:BARBAKC583_1200 | -
Dutp Pyrophosphatase | dUTP + H2O => PPi + 2 H+ + dUMP | cytosol | 3.6.1.19, 3.6.1.23 | bbk:BARBAKC583_0178 or bbk:BARBAKC583_1336 | -
ATP:dUMP phosphotransferase | dUMP + ATP + H+ <=> dUDP + ADP | cytosol | 2.7.4.4, 2.7.4.9 | bbk:BARBAKC583_0822 | -
2'-Deoxyuridine 5'-diphosphate:oxidized-thioredoxin | UDP + trdrd <=> H2O + dUDP + trdox | cytosol | 1.17.4.1 | rde:RD1_4061 or bbk:BARBAKC583_0356 or bbk:BARBAKC583_0358 or jpo:G7058_09485 | -
Dudp Phosphotransferase | ATP + dUDP <=> ADP + dUTP | cytosol | 2.7.4.6 | bbk:BARBAKC583_0514 | -
Thioredoxin Reductase (Nadph) | NADPH + H+ + trdox <=> NADP + trdrd | cytosol | 1.6.4.5, 1.8.1.9 | ipo:Ilyop_2474 or mphl:MPHLCCUG_02876 or bbk:BARBAKC583_0981 | -
5,10-Methylenetetrahydrofolate:dUMP C-methyltransferase | 5-10-Methylenetetrahydrofolate + dUMP => dTMP + Dihydrofolate | cytosol | 2.1.1.45 | bbk:BARBAKC583_0926 | -
Thymidylate Kinase | dTMP + ATP + H+ <=> dTDP + ADP | cytosol | 2.7.4.12, 2.7.4.13, 2.7.4.9 | bbk:BARBAKC583_0822 | -
Dtdp Phosphotransferase | ATP + dTDP <=> TTP + ADP | cytosol | 2.7.4.6 | bbk:BARBAKC583_0514 | -
ATP:CDP phosphotransferase | ATP + CDP <=> ADP + CTP | cytosol | 2.7.4.6 | bbk:BARBAKC583_0514 | -
CTP aminohydrolase | H2O + CTP + H+ <=> NH3 + UTP | cytosol | 3.5.4.13 | bbk:BARBAKC583_1200 | -
CTP synthase | H2O + ATP + L-Glutamine + UTP => CTP + ADP + Phosphate + L-Glutamate + 2 H+ | cytosol | 6.3.4.2 | bbk:BARBAKC583_0530 or hhm:BN341_18130 | -
Utp:Ammonia Ligase (Adp-Forming) | ATP + NH3 + UTP => ADP + Phosphate + CTP + 2 H+ | cytosol | 6.3.4.2 | bbk:BARBAKC583_0530 or hhm:BN341_18130 | -
ATP:UDP phosphotransferase | ATP + UDP <=> ADP + UTP | cytosol | 2.7.4.6 | bbk:BARBAKC583_0514 | -
P1,P4-Bis(5'-Uridyl)-Tetraphosphate Uridylohydrolase | UppppU + H2O => UTP + H+ + UMP | cytosol | 3.6.1.17 | bdc:DOE51_10590 | -
Ump Kinase | UMP + ATP + H+ <=> UDP + ADP | cytosol | 2.7.4.14, 2.7.4.22, 2.7.4.4 | bbk:BARBAKC583_0585 or bbk:BARBAKC583_1304 | -
ODCase | Orotidylic acid + H+ => CO2 + UMP | cytosol | 4.1.1.23 | bbk:BARBAKC583_1044 | -
Atp:2'-Deoxy-5-Hydroxymethylcytidine-5'-Diphosphate Phosphotransferase | 2'-Deoxy-5-hydroxymethylcytidine-5'-diphosphate + ATP <=> 2'-Deoxy-5-hydroxymethylcytidine-5'-triphosphate + ADP | cytosol | 2.7.4.6 | bbk:BARBAKC583_0514 | -